A KEGG organism pathway
Organism: Bordetella bronchiseptica RB50 (Prokaryotes > Bacteria > Betaproteobacteria > Bordetella)
The steps and any description are KEGG's general ones. This genome's genes are matched to them by orthology.

[Reaction sequence 1]
Step 1: Malonyl-[acyl-carrier protein] => Malonyl-[acp] methyl ester. S-Adenosyl-L-methionine + Malonyl-[acyl-carrier protein] <=> S-Adenosyl-L-homocysteine + Malonyl-[acp] methyl ester (R09543, EC 2.1.1.197). Catalysed by malonyl-CoA O-methyltransferase: BB0290.
Step 2: Malonyl-[acp] methyl ester => 3-Ketoglutaryl-[acp] methyl ester. Malonyl-[acp] methyl ester + Malonyl-[acyl-carrier protein] <=> 3-Ketoglutaryl-[acp] methyl ester + CO2 + Acyl-carrier protein (R10115, EC 2.3.1.179). Catalysed by 3-oxoacyl-[acyl-carrier-protein] synthase II: fabF (BB3754).
Step 3: 3-Ketoglutaryl-[acp] methyl ester => 3-Hydroxyglutaryl-[acp] methyl ester. 3-Ketoglutaryl-[acp] methyl ester + NADPH + H+ <=> 3-Hydroxyglutaryl-[acp] methyl ester + NADP+ (R10116, EC 1.1.1.100). Catalysed by 3-oxoacyl-[acyl-carrier protein] reductase: BB0336, BB0416, BB0613, BB1149, BB1200, BB1496, fabG (BB2068), fabG (BB2264), BB2461, BB3270, BB3662, fabG (BB3665), fabG (BB3756), BB3823, BB3867, BB4150, BB4185, BB4686, fabG (BB4764), BB4780, BB4966.
Step 4: 3-Hydroxyglutaryl-[acp] methyl ester => Enoylglutaryl-[acp] methyl ester. 3-Hydroxyglutaryl-[acp] methyl ester <=> Enoylglutaryl-[acp] methyl ester + H2O (R10117, EC 4.2.1.59). Catalysed by 3-hydroxyacyl-[acyl-carrier-protein] dehydratase: fabZ (BB2616).
Step 5: Enoylglutaryl-[acp] methyl ester => Glutaryl-[acp] methyl ester. Enoylglutaryl-[acp] methyl ester + NADPH + H+ <=> Glutaryl-[acp] methyl ester + NADP+ (R10118, EC 1.3.1.10). Catalysed by enoyl-[acyl-carrier protein] reductase I: fabI (BB1383), fabI (BB4282).
Step 6: Glutaryl-[acp] methyl ester => 3-Ketopimeloyl-[acp] methyl ester. Glutaryl-[acp] methyl ester + Malonyl-[acyl-carrier protein] <=> 3-Ketopimeloyl-[acp] methyl ester + CO2 + Acyl-carrier protein (R10119, EC 2.3.1.179). Catalysed by 3-oxoacyl-[acyl-carrier-protein] synthase II: fabF.
Step 7: 3-Ketopimeloyl-[acp] methyl ester => 3-Hydroxypimeloyl-[acp] methyl ester. 3-Ketopimeloyl-[acp] methyl ester + NADPH + H+ <=> 3-Hydroxypimeloyl-[acp] methyl ester + NADP+ (R10120, EC 1.1.1.100). Catalysed by 3-oxoacyl-[acyl-carrier protein] reductase: BB0336, BB0416, BB0613, BB1149, BB1200, BB1496, fabG, BB2461, BB3270, BB3662, BB3823, BB3867, BB4150, BB4185, BB4686, BB4780, BB4966.
Step 8: 3-Hydroxypimeloyl-[acp] methyl ester => Enoylpimeloyl-[acp] methyl ester. 3-Hydroxypimeloyl-[acp] methyl ester <=> Enoylpimeloyl-[acp] methyl ester + H2O (R10121, EC 4.2.1.59). Catalysed by 3-hydroxyacyl-[acyl-carrier-protein] dehydratase: fabZ.
Step 9: Enoylpimeloyl-[acp] methyl ester => Pimeloyl-[acyl-carrier protein] methyl ester. Enoylpimeloyl-[acp] methyl ester + NADPH + H+ <=> Pimeloyl-[acyl-carrier protein] methyl ester + NADP+ (R10122, EC 1.3.1.10). Catalysed by enoyl-[acyl-carrier protein] reductase I: fabI.
Step 10: Pimeloyl-[acyl-carrier protein] methyl ester => Pimeloyl-[acyl-carrier protein]. Pimeloyl-[acyl-carrier protein] methyl ester + H2O <=> Pimeloyl-[acyl-carrier protein] + Methanol (R09725, EC 3.1.1.85). Catalysed by pimeloyl-[acyl-carrier protein] methyl ester esterase: BB3334.

[Reaction sequence 2]
Step 1: Pimeloyl-[acyl-carrier protein] => 8-Amino-7-oxononanoate. Pimeloyl-[acyl-carrier protein] + L-Alanine <=> 8-Amino-7-oxononanoate + Acyl-carrier protein + CO2 (R10124, EC 2.3.1.47). Catalysed by 8-amino-7-oxononanoate synthase: BB3333.
Step 2: New starting compound: Pimeloyl-CoA => 8-Amino-7-oxononanoate. Pimeloyl-CoA + L-Alanine <=> 8-Amino-7-oxononanoate + CoA + CO2 (R03210, EC 2.3.1.47). Catalysed by 8-amino-7-oxononanoate synthase: BB3333.
Step 3: 8-Amino-7-oxononanoate => 7,8-Diaminononanoate. S-Adenosyl-L-methionine + 8-Amino-7-oxononanoate <=> S-Adenosyl-4-methylthio-2-oxobutanoate + 7,8-Diaminononanoate (R03231, EC 2.6.1.62). Catalysed by adenosylmethionine---8-amino-7-oxononanoate aminotransferase: bioA (BB3332).
Step 4: 7,8-Diaminononanoate => Dethiobiotin. ATP + 7,8-Diaminononanoate + CO2 <=> ADP + Orthophosphate + Dethiobiotin (R03182, EC 6.3.3.3). Catalysed by dethiobiotin synthetase: BB3335.
Step 5: Dethiobiotin => Biotin. Dethiobiotin + Sulfur donor + 2 S-Adenosyl-L-methionine + 2 e- + 2 H+ <=> Biotin + 2 L-Methionine + 2 5'-Deoxyadenosine (R01078, EC 2.8.1.6). Catalysed by biotin synthase: BB1337.

[Further reactions]
- 8-Amino-7-(carboxyamino)nonanoate => Dethiobiotin. 8-Amino-7-(carboxyamino)nonanoate + ATP <=> Dethiobiotin + ADP + Orthophosphate (R12934, EC 6.3.3.3). Catalysed by dethiobiotin synthetase: BB3335.
- Biotin => Biotinyl-5'-AMP. ATP + Biotin <=> Diphosphate + Biotinyl-5'-AMP (R01074, EC 6.3.4.15). Catalysed by BirA family transcriptional regulator, biotin operon repressor / biotin---[acetyl-CoA-carboxylase] ligase: birA (BB0161).
- Biotinyl-5'-AMP => Holo-[carboxylase]. Biotinyl-5'-AMP + Apo-[carboxylase] <=> AMP + Holo-[carboxylase] (R05145, EC 6.3.4.15). Catalysed by BirA family transcriptional regulator, biotin operon repressor / biotin---[acetyl-CoA-carboxylase] ligase: birA.
- Biotin sulfoxide => Biotin. Biotin sulfoxide + NADPH + H+ <=> Biotin + NADP+ + H2O (R10127, EC 1.-.-.-). Catalysed by biotin/methionine sulfoxide reductase: bisC (BB1545), BB4811.

Name of this pathway: Biotin metabolism - Bordetella bronchiseptica RB50
KEGG pathway bbr00780
Class: Metabolism > Metabolism of cofactors and vitamins

[Modules complete in this genome]
- Biotin biosynthesis, pimeloyl-ACP/CoA => biotin (M00123)
- Pimeloyl-ACP biosynthesis, BioC-BioH pathway, malonyl-ACP => pimeloyl-ACP (M00572)
